all_models_refined (auz107/DS_Lab): Arginine and proline metabolism
Organism: Cryptosporidium hominis
19 reactions.
The model file names no subsystems; reactions are grouped by the subsystem or pathway that their identifiers have in BiGG, VMH, KEGG or MetaCyc, so a group may be only a fragment of its pathway.

1. L 4 hydroxyglutamate semialdehyde dehydrogenase  mitochondrial, EC 1.2.1, 1.2.1.88
   L 4 Hydroxyglutamate semialdehyde C5H9NO4 + H2O + Nicotinamide adenine dinucleotide <=> L erythro 4 Hydroxyglutamate C5H8NO5 + 2 H+ + Nicotinamide adenine dinucleotide - reduced  (mitochondrion)

2. N acetylputrescine oxygen oxireductase  deaminating, EC 1.4.3.4
   H2O + O2 + N Acetylputrescine C6H15N2O => Hydrogen peroxide + Ammonium + N4 Acetylaminobutanal C6H11NO2  (cytosol)

3. Carbamoyl-phosphate synthase (glutamine-hydrolysing), EC 6.3.5.5
   H2O + 2 ATP C10H12N5O13P3 + Bicarbonate + gln-L => 2 H+ + 2 ADP C10H12N5O10P2 + Phosphate + glu-L + Carbamoyl phosphate  (cytosol)

4. Glutamate 5-kinase, EC 2.7.2.11
   ATP C10H12N5O13P3 + glu-L => ADP C10H12N5O10P2 + L-Glutamate 5-phosphate  (cytosol)

5. Glutamate-5-semialdehyde dehydrogenase, EC 1.2.1.41
   H+ + Nicotinamide adenine dinucleotide phosphate - reduced + L-Glutamate 5-phosphate => Nicotinamide adenine dinucleotide phosphate + Phosphate + L-Glutamate 5-semialdehyde  (cytosol)

6. Glutamate 5 semialdehyde dehydrogenase, EC 1.2.1.41
   H+ + Nicotinamide adenine dinucleotide - reduced + L-Glutamate 5-phosphate => Nicotinamide adenine dinucleotide + Phosphate + L-Glutamate 5-semialdehyde  (cytosol)

7. L hydroxyproline reductase  NAD, EC 1.5.1.12, 1.5.1.2
   2 H+ + Nicotinamide adenine dinucleotide - reduced + L 1 Pyrroline 3 hydroxy 5 carboxylate C5H6NO3 => Nicotinamide adenine dinucleotide + 4hpro-LT  (cytosol)

8. L hydroxyproline reductase  NADP, EC 1.5.1.12, 1.5.1.2
   2 H+ + Nicotinamide adenine dinucleotide phosphate - reduced + L 1 Pyrroline 3 hydroxy 5 carboxylate C5H6NO3 => Nicotinamide adenine dinucleotide phosphate + 4hpro-LT  (cytosol)

9. L hydroxyproline dehydrogenase  NADP   mitochondrial, EC 1.5.1.12, 1.5.1.2
   4hpro-LT + Nicotinamide adenine dinucleotide phosphate => 2 H+ + L 1 Pyrroline 3 hydroxy 5 carboxylate C5H6NO3 + Nicotinamide adenine dinucleotide phosphate - reduced  (mitochondrion)

10. L-Arginine,NADPH:oxygen oxidoreductase (N-(omega)-hydroxyarginine-forming), EC 1.14.13.39
   O2 + H+ + Nicotinamide adenine dinucleotide phosphate - reduced + arg-L => H2O + Nicotinamide adenine dinucleotide phosphate + N-(omega)-Hydroxyarginine  (cytosol)

11. Nitric Oxide Synthase (NO forming), EC 1.14.13.39
   2 O2 + Nicotinamide adenine dinucleotide phosphate - reduced + 2 N-(omega)-Hydroxyarginine => 2 H2O + H+ + Nicotinamide adenine dinucleotide phosphate + 2 citr-L + 2 Nitric oxide  (cytosol)

12. Pyrroline-5-carboxylate reductase, mitochondria, EC 1.5.1.2
   2 H+ + Nicotinamide adenine dinucleotide phosphate - reduced + 1-Pyrroline-5-carboxylate => Nicotinamide adenine dinucleotide phosphate + pro-L  (mitochondrion)

13. L-1-pyrroline-3-hydroxy-5-carboxylate dehydrogenase, EC 1.2.1.88, 1.5.1, 1.5.1.12
   2 H2O + Nicotinamide adenine dinucleotide + L 1 Pyrroline 3 hydroxy 5 carboxylate C5H6NO3 => H+ + Nicotinamide adenine dinucleotide - reduced + L erythro 4 Hydroxyglutamate C5H8NO5  (cytosol)

14. L-Proline,2-oxoglutarate:oxygen oxidoreductase (4-hydroxylating) (ER), EC 1.14.11, 1.14.11.2
   2-Oxoglutarate + O2 + pro-L => 4hpro-LT + CO2 + Succinate  (endoplasmic reticulum)

15. Putrescine:oxygen oxidoreductase (deaminating), EC 1.4.3.10, 1.4.3.22, 1.4.3.6
   H2O + O2 + Putrescine => Hydrogen peroxide + Ammonium + 4-Aminobutanal  (cytosol)

16. 1-pyrroline-5-carboxylate dehydrogenase, EC 1.2.1.88, 1.5.1.12
   2 H2O + Nicotinamide adenine dinucleotide + 1-Pyrroline-5-carboxylate => H+ + Nicotinamide adenine dinucleotide - reduced + glu-L  (cytosol)

17. Pyrroline-5-carboxylate reductase, EC 1.5.1.2
   2 H+ + Nicotinamide adenine dinucleotide phosphate - reduced + 1-Pyrroline-5-carboxylate => Nicotinamide adenine dinucleotide phosphate + pro-L  (cytosol)

18. Proline oxidase  L proline  NAD, EC 1.5.1.2, 1.5.99.8
   Nicotinamide adenine dinucleotide + pro-L => 2 H+ + Nicotinamide adenine dinucleotide - reduced + 1-Pyrroline-5-carboxylate  (cytosol)

19. Pyrroline-5-carboxylate reductase(nadh), EC 1.5.1.2, 1.5.99.8
   2 H+ + Nicotinamide adenine dinucleotide - reduced + 1-Pyrroline-5-carboxylate => Nicotinamide adenine dinucleotide + pro-L  (cytosol)